One subsystem of iCN718 strain model 470.1574, a genome-scale metabolic model of Acinetobacter baumannii strain 470.1574: 11 reactions and 9 genes.

- L-Alanine + ATP C10H12N5O13P3 + UDP-N-acetylmuramate → ADP C10H12N5O10P2 + H+ + Phosphate + UDP-N-acetylmuramoyl-L-alanine in the cytosol. UDP-N-acetylmuramoyl-L-alanine synthetase (EC 6.3.2.8), encoded by ABAYE0149.
- ATP C10H12N5O13P3 + D-Glutamate + UDP-N-acetylmuramoyl-L-alanine → ADP C10H12N5O10P2 + H+ + Phosphate + UDP-N-acetylmuramoyl-L-alanyl-D-glutamate in the cytosol. UDP-N-acetylmuramoyl-L-alanyl-D-glutamate synthetase (EC 6.3.2.9), encoded by ABAYE3524.
- Meso-2,6-Diaminoheptanedioate + ATP C10H12N5O13P3 + UDP-N-acetylmuramoyl-L-alanyl-D-glutamate → ADP C10H12N5O10P2 + H+ + Phosphate + UDP-N-acetylmuramoyl-L-alanyl-D-gamma-glutamyl-meso-2,6-diaminopimelate in the cytosol. UDP-N-acetylmuramoyl-L-alanyl-D-glutamyl-meso-2,6-diaminopimelate synthetase (EC 6.3.2.13), encoded by ABAYE0283.
- D-Alanyl-D-alanine + ATP C10H12N5O13P3 + UDP-N-acetylmuramoyl-L-alanyl-D-gamma-glutamyl-meso-2,6-diaminopimelate → ADP C10H12N5O10P2 + H+ + Phosphate + UDP-N-acetylmuramoyl-L-alanyl-D-glutamyl-meso-2,6-diaminopimeloyl-D-alanyl-D-alanine in the cytosol. UDP-N-acetylmuramoyl-L-alanyl-D-glutamyl-meso-2,6-diaminopimeloyl-D-alanyl-D-alanine synthetase (EC 6.3.2.10), encoded by ABAYE0284.
- Undecaprenyl phosphate + UDP-N-acetylmuramoyl-L-alanyl-D-glutamyl-meso-2,6-diaminopimeloyl-D-alanyl-D-alanine → Undecaprenyl-diphospho-N-acetylmuramoyl-L-alanyl-D-glutamyl-meso-2,6-diaminopimeloyl-D-alanyl-D-alanine + UMP C9H11N2O9P in the cytosol. Phospho-N-acetylmuramoyl-pentapeptide-transferase (meso-2,6-diaminopimelate) (EC 2.7.8.13), encoded by ABAYE0285.
- UDP-N-acetyl-D-glucosamine + Undecaprenyl-diphospho-N-acetylmuramoyl-L-alanyl-D-glutamyl-meso-2,6-diaminopimeloyl-D-alanyl-D-alanine → H+ + Undecaprenyl-diphospho-N-acetylmuramoyl-(N-acetylglucosamine)-L-ala-D-glu-meso-2,6-diaminopimeloyl-D-ala-D-ala + UDP C9H11N2O12P2 in the cytosol. UDP-N-acetylglucosamine-N-acetylmuramyl-(pentapeptide)pyrophosphoryl-undecaprenol N-acetylglucosamine transferase (EC 2.4.1.227), encoded by ABAYE0148.
- ATP C10H12N5O13P3 + Ammonium + Undecaprenyl-diphospho-N-acetylmuramoyl-(N-acetylglucosamine)-L-ala-D-glu-meso-2,6-diaminopimeloyl-D-ala-D-ala → ADP C10H12N5O10P2 + H+ + Phosphate + Undecaprenyl-diphospho-N-acetylmuramoyl-(N-acetylglucosamine)-L-alanyl-D-glutaminyl-meso-2,6-diaminopimeloyl-D-alanyl-D-alanine in the cytosol. GLNSP3 (EC 6.3.1.2), encoded by ABAYE1126 or ABAYE1425.
- Undecaprenyl-diphospho-N-acetylmuramoyl-(N-acetylglucosamine)-L-alanyl-D-glutaminyl-meso-2,6-diaminopimeloyl-D-alanyl-D-alanine → Ppeptido + Undecaprenyl diphosphate in the cytosol. PPEPTIDO, no gene assigned.
- D-Alanine [cytosol] + Ppeptido [cytosol] → 0.8 D-Alanine [extracellular space] + 0.9208 Peptido [cytosol]. PEPTIDO, no gene assigned.
- H2O + Undecaprenyl diphosphate → H+ + Phosphate + Undecaprenyl phosphate in the cytosol. Undecaprenyl-diphosphatase, encoded by ABAYE0716.
- 5 Glycine + Undecaprenyl-diphospho-N-acetylmuramoyl-L-alanyl-D-glutamyl-meso-2,6-diaminopimeloyl-D-alanyl-D-alanine → Undecaprenyl-diphospho-N-acetylmuramoyl-(N-acetylglucosamine)-L-alanyl-D-glutaminyl-meso-2,6-diaminopimeloyl-D-alanyl-D-alanine in the cytosol. LADMA6, no gene assigned.

Genes: ABAYE0149, ABAYE3524, ABAYE0283, ABAYE0284, ABAYE0285, ABAYE0148, ABAYE1126, ABAYE1425, ABAYE0716

Subsystem: Peptidoglycan biosynthesis